Glycerophospholipid metabolism in an organism or community that the file does not name
Subsystem of SRR9206447.asm1 (Gibbons-Lab/2021_microbiome_course_data), a genome-scale metabolic model of an organism or community that the file does not name. It holds 110 reactions and 21 genes.
The model file names no subsystems; reactions are grouped by the subsystem or pathway that their identifiers have in BiGG, VMH, KEGG or MetaCyc, so a group may be only a fragment of its pathway.

1. 2-acyl-glycerophospho-ethanolamine acyltransferase (n-C14:0)
   2-Acyl-sn-glycero-3-phosphoethanolamine (n-C14:0) + ATP + Tetradecanoate (n-C14:0) → AMP + Phosphatidylethanolamine (ditetradecanoyl, n-C14:0) + Diphosphate  (cytosol)
   Genes: k141_104_123 or k141_99_17

2. 2-acyl-glycerophospho-ethanolamine acyltransferase (n-C16:0), EC 2.3.1.40
   2-Acyl-sn-glycero-3-phosphoethanolamine (n-C16:0) + ATP + Hexadecanoate (n-C16:0) → AMP + Phosphatidylethanolamine (dihexadecanoyl, n-C16:0) + Diphosphate  (cytosol)
   Genes: k141_104_123 or k141_99_17

3. 2-acyl-glycerophospho-ethanolamine acyltransferase (n-C18:0), EC 2.3.1.40
   2-Acyl-sn-glycero-3-phosphoethanolamine (n-C18:0) + ATP + Octadecanoate (n-C18:0) → AMP + Phosphatidylethanolamine (dioctadecanoyl, n-C18:0) + Diphosphate  (cytosol)
   Genes: k141_104_123 or k141_99_17

4. 2-acyl-glycerophospho-ethanolamine acyltransferase (n-C18:1)
   2-Acyl-sn-glycero-3-phosphoethanolamine (n-C18:1) + ATP + Octadecenoate (n-C18:1) → AMP + Phosphatidylethanolamine (dioctadec-11-enoyl, n-C18:1) + Diphosphate  (cytosol)
   Genes: k141_104_123 or k141_99_17

5. 2-acyl-glycerophospho-glycerol acyltransferase (n-C18:1)
   2-Acyl-sn-glycero-3-phosphoglycerol (n-C18:1) + ATP + Octadecenoate (n-C18:1) → AMP + Phosphatidylglycerol (dioctadec-11-enoyl, n-C18:1) + Diphosphate  (cytosol)
   Genes: k141_104_123 or k141_99_17

6. Acyl-(acyl carrier protein):phosphate acyltransferase (C12:0)
   Dodecanoyl-ACP (n-C12:0ACP) + H+ + Phosphate → Acyl carrier protein + Dodecanoly-phosphate (n-C12:0)  (cytosol)
   Genes: k141_109_60

7. Acylphosphatase (C12:0)
   Dodecanoly-phosphate (n-C12:0) + H2O → Dodecanoate (n-C12:0) + 2 H+ + Phosphate  (cytosol)

8. 2-acyl-glycerophospho-ethanolamine acyltransferase (n-C12:0)
   2-Acyl-sn-glycero-3-phosphoethanolamine (n-C12:0) + ATP + Dodecanoate (n-C12:0) → AMP + Phosphatidylethanolamine (didodecanoyl, n-C12:0) + Diphosphate  (cytosol)
   Genes: k141_104_123 or k141_99_17

9. 2-acyl-glycerophospho-glycerol acyltransferase (n-C12:0)
   2-Acyl-sn-glycero-3-phosphoglycerol (n-C12:0) + ATP + Dodecanoate (n-C12:0) → AMP + Phosphatidylglycerol (didodecanoyl, n-C12:0) + Diphosphate  (cytosol)
   Genes: k141_104_123 or k141_99_17

10. Acyl-(acyl carrier protein):phosphate acyltransferase (C14:1)
   H+ + Phosphate + Cis-tetradec-7-enoyl-[acyl-carrier protein] (n-C14:1) → Acyl carrier protein + Tetradecanoyl-phosphate (n-C14:1)  (cytosol)
   Genes: k141_109_60

11. Acylphosphatase (C14:1)
   H2O + Tetradecanoyl-phosphate (n-C14:1) → 2 H+ + Phosphate + Tetradecenoate (n-C14:1)  (cytosol)

12. 2-acyl-glycerophospho-ethanolamine acyltransferase (n-C14:1)
   2-Acyl-sn-glycero-3-phosphoethanolamine (n-C14:1) + ATP + Tetradecenoate (n-C14:1) → AMP + Phosphatidylethanolamine (ditetradec-7-enoyl, n-C14:1) + Diphosphate  (cytosol)
   Genes: k141_104_123 or k141_99_17

13. 2-acyl-glycerophospho-glycerol acyltransferase (n-C14:1)
   2-Acyl-sn-glycero-3-phosphoglycerol (n-C14:1) + ATP + Tetradecenoate (n-C14:1) → AMP + Phosphatidylglycerol (ditetradec-7-enoyl, n-C14:1) + Diphosphate  (cytosol)
   Genes: k141_104_123 or k141_99_17

14. Acyl-(acyl carrier protein):phosphate acyltransferase (C16:1)
   H+ + Cis-hexadec-9-enoyl-[acyl-carrier protein] (n-C16:1) + Phosphate → Acyl carrier protein + Hexadecanoyl-phosphate (n-C16:1)  (cytosol)
   Genes: k141_109_60

15. Acylphosphatase (C16:1)
   H2O + Hexadecanoyl-phosphate (n-C16:1) → 2 H+ + Hexadecenoate (n-C16:1) + Phosphate  (cytosol)

16. 2-acyl-glycerophospho-ethanolamine acyltransferase (n-C16:1)
   2-Acyl-sn-glycero-3-phosphoethanolamine (n-C16:1) + ATP + Hexadecenoate (n-C16:1) → AMP + Phosphatidylethanolamine (dihexadec-9enoyl, n-C16:1) + Diphosphate  (cytosol)
   Genes: k141_104_123 or k141_99_17

17. 2-acyl-glycerophospho-glycerol acyltransferase (n-C16:1)
   2-Acyl-sn-glycero-3-phosphoglycerol (n-C16:1) + ATP + Hexadecenoate (n-C16:1) → AMP + Phosphatidylglycerol (dihexadec-9-enoyl, n-C16:1) + Diphosphate  (cytosol)
   Genes: k141_104_123 or k141_99_17

18. Glycerol 3 phosphate dehydrogenase  NAD, EC 1.1.1.8, 1.1.1.94
   Dihydroxyacetone phosphate + H+ + NADH ⇌ Glycerol 3-phosphate + NAD+  (cytosol)
   Genes: k141_123_288

19. Glycerol-3-phosphate acyltransferase (C12:0), EC 2.3.1.15
   Dodecanoyl-ACP (n-C12:0ACP) + Glycerol 3-phosphate → 1-dodecanoyl-sn-glycerol 3-phosphate + Acyl carrier protein  (cytosol)
   Genes: k141_109_60

20. 1-tetradecanoyl-sn-glycerol 3-phosphate O-acyltransferase (n-C12:0), EC 2.3.1.51
   1-dodecanoyl-sn-glycerol 3-phosphate + Dodecanoyl-ACP (n-C12:0ACP) → Acyl carrier protein + 1,2-didodecanoyl-sn-glycerol 3-phosphate  (cytosol)
   Genes: k141_21_53 or k141_86_34

21. CDP-diacylglycerol synthetase (n-C12:0), EC 2.7.7.41
   CTP + H+ + 1,2-didodecanoyl-sn-glycerol 3-phosphate → CDP-1,2-didodecanoylglycerol + Diphosphate  (cytosol)
   Genes: k141_21_52 or k141_72_22

22. Phosphatidylglycerol synthase (n-C12:0), EC 2.7.8.5
   CDP-1,2-didodecanoylglycerol + Glycerol 3-phosphate → CMP + H+ + Phosphatidylglycerophosphate (didodecanoyl, n-C12:0)  (cytosol)
   Genes: k141_27_54

23. Phosphatidylglycerol phosphate phosphatase (n-C14:0), EC 3.1.3.27
   H2O + Phosphatidylglycerophosphate (didodecanoyl, n-C12:0) → Phosphatidylglycerol (didodecanoyl, n-C12:0) + Phosphate  (cytosol)
   Genes: k141_108_14 or k141_18_9

24. Phosphatidylserine syntase (n-C12:0), EC 2.7.8.8
   CDP-1,2-didodecanoylglycerol + L-Serine → CMP + H+ + Phosphatidylserine (didodecanoyl, n-C12:0)  (cytosol)
   Genes: k141_27_108

25. Phosphatidylserine decarboxylase (n-C12:0), EC 4.1.1.65
   H+ + Phosphatidylserine (didodecanoyl, n-C12:0) → CO2 + Phosphatidylethanolamine (didodecanoyl, n-C12:0)  (cytosol)
   Genes: k141_27_109

26. Phosphatidate phosphatase (n-C12:0)
   H2O + 1,2-didodecanoyl-sn-glycerol 3-phosphate → 1,2-Diacyl-sn-glycerol (didodecanoyl, n-C12:0) + Phosphate  (cytosol)
   Genes: k141_18_9

27. Diacylglycerol kinase (n-C12:0)
   1,2-Diacyl-sn-glycerol (didodecanoyl, n-C12:0) + ATP → ADP + H+ + 1,2-didodecanoyl-sn-glycerol 3-phosphate  (cytosol)

28. Glycerol-3-phosphate acyltransferase (C14:1), EC 2.3.1.15
   Glycerol 3-phosphate + Cis-tetradec-7-enoyl-[acyl-carrier protein] (n-C14:1) → 1-tetradec-7-enoyl-sn-glycerol 3-phosphate + Acyl carrier protein  (cytosol)
   Genes: k141_109_60

29. 1-tetradec-7-enoyl-sn-glycerol 3-phosphate O-acyltransferase (n-C14:1), EC 2.3.1.51
   1-tetradec-7-enoyl-sn-glycerol 3-phosphate + Cis-tetradec-7-enoyl-[acyl-carrier protein] (n-C14:1) → Acyl carrier protein + 1,2-ditetradec-7-enoyl-sn-glycerol 3-phosphate  (cytosol)
   Genes: k141_86_34

30. CDP-diacylglycerol synthetase (n-C14:1), EC 2.7.7.41
   CTP + H+ + 1,2-ditetradec-7-enoyl-sn-glycerol 3-phosphate → CDP-1,2-ditetradec-7-enoylglycerol + Diphosphate  (cytosol)
   Genes: k141_21_52 or k141_72_22

31. Phosphatidylglycerol synthase (n-C14:1)
   CDP-1,2-ditetradec-7-enoylglycerol + Glycerol 3-phosphate → CMP + H+ + Phosphatidylglycerophosphate (ditetradec-7-enoyl, n-C14:1)  (cytosol)
   Genes: k141_27_54

32. Phosphatidylglycerol phosphate phosphatase (n-C14:1)
   H2O + Phosphatidylglycerophosphate (ditetradec-7-enoyl, n-C14:1) → Phosphatidylglycerol (ditetradec-7-enoyl, n-C14:1) + Phosphate  (cytosol)
   Genes: k141_108_14 or k141_18_9

33. Phosphatidylserine syntase (n-C14:1)
   CDP-1,2-ditetradec-7-enoylglycerol + L-Serine → CMP + H+ + Phosphatidylserine (ditetradec-7-enoyl, n-C14:1)  (cytosol)
   Genes: k141_27_108

34. Phosphatidylserine decarboxylase (n-C14:1)
   H+ + Phosphatidylserine (ditetradec-7-enoyl, n-C14:1) → CO2 + Phosphatidylethanolamine (ditetradec-7-enoyl, n-C14:1)  (cytosol)
   Genes: k141_27_109

35. Phosphatidate phosphatase (n-C14:1)
   H2O + 1,2-ditetradec-7-enoyl-sn-glycerol 3-phosphate → 1,2-Diacyl-sn-glycerol (ditetradec-7-enoyl, n-C14:1) + Phosphate  (cytosol)
   Genes: k141_18_9

36. Diacylglycerol kinase (n-C14:1)
   1,2-Diacyl-sn-glycerol (ditetradec-7-enoyl, n-C14:1) + ATP → ADP + H+ + 1,2-ditetradec-7-enoyl-sn-glycerol 3-phosphate  (cytosol)

37. Glycerol-3-phosphate acyltransferase (C16:1), EC 2.3.1.15
   Glycerol 3-phosphate + Cis-hexadec-9-enoyl-[acyl-carrier protein] (n-C16:1) → 1-hexadec-9-enoyl-sn-glycerol 3-phosphate + Acyl carrier protein  (cytosol)
   Genes: k141_109_60

38. 1-hexadec-7-enoyl-sn-glycerol 3-phosphate O-acyltransferase (n-C16:1), EC 2.3.1.51
   1-hexadec-9-enoyl-sn-glycerol 3-phosphate + Cis-hexadec-9-enoyl-[acyl-carrier protein] (n-C16:1) → Acyl carrier protein + 1,2-dihexadec-9-enoyl-sn-glycerol 3-phosphate  (cytosol)
   Genes: k141_21_53 or k141_86_34

39. CDP-diacylglycerol synthetase (n-C16:1), EC 2.7.7.41
   CTP + H+ + 1,2-dihexadec-9-enoyl-sn-glycerol 3-phosphate → CDP-1,2-dihexadec-9-enoylglycerol + Diphosphate  (cytosol)
   Genes: k141_21_52 or k141_72_22

40. Phosphatidylglycerol synthase (n-C16:1), EC 2.7.8.5
   CDP-1,2-dihexadec-9-enoylglycerol + Glycerol 3-phosphate → CMP + H+ + Phosphatidylglycerophosphate (dihexadec-9-enoyl, n-C16:1)  (cytosol)
   Genes: k141_27_54

41. Phosphatidylglycerol phosphate phosphatase (n-C16:1), EC 3.1.3.27
   H2O + Phosphatidylglycerophosphate (dihexadec-9-enoyl, n-C16:1) → Phosphatidylglycerol (dihexadec-9-enoyl, n-C16:1) + Phosphate  (cytosol)
   Genes: k141_108_14 or k141_18_9

42. Phosphatidylserine syntase (n-C16:1), EC 2.7.8.8
   CDP-1,2-dihexadec-9-enoylglycerol + L-Serine → CMP + H+ + Phosphatidylserine (dihexadec-9-enoyl, n-C16:1)  (cytosol)
   Genes: k141_27_108

43. Phosphatidylserine decarboxylase (n-C16:1), EC 4.1.1.65
   H+ + Phosphatidylserine (dihexadec-9-enoyl, n-C16:1) → CO2 + Phosphatidylethanolamine (dihexadec-9enoyl, n-C16:1)  (cytosol)
   Genes: k141_27_109

44. Phosphatidate phosphatase (n-C16:1)
   H2O + 1,2-dihexadec-9-enoyl-sn-glycerol 3-phosphate → 1,2-Diacyl-sn-glycerol (dihexadec-9-enoyl, n-C16:1) + Phosphate  (cytosol)
   Genes: k141_18_9

45. Diacylglycerol kinase (n-C16:1)
   1,2-Diacyl-sn-glycerol (dihexadec-9-enoyl, n-C16:1) + ATP → ADP + H+ + 1,2-dihexadec-9-enoyl-sn-glycerol 3-phosphate  (cytosol)

46. Phosphatidylglycerol synthase (n-C14:0)
   CDP-1,2-ditetradecanoylglycerol + Glycerol 3-phosphate → CMP + H+ + Phosphatidylglycerophosphate (ditetradecanoyl, n-C14:0)  (cytosol)
   Genes: k141_27_54

47. Phosphatidylglycerol phosphate phosphatase (n-C14:0)
   H2O + Phosphatidylglycerophosphate (ditetradecanoyl, n-C14:0) → Phosphatidylglycerol (ditetradecanoyl, n-C14:0) + Phosphate  (cytosol)
   Genes: k141_108_14 or k141_18_9

48. Phosphatidylglycerol synthase (n-C16:0), EC 2.7.8.5
   CDP-1,2-dihexadecanoylglycerol + Glycerol 3-phosphate → CMP + H+ + Phosphatidylglycerophosphate (dihexadecanoyl, n-C16:0)  (cytosol)
   Genes: k141_108_12 or k141_27_54

49. Phosphatidylglycerol phosphate phosphatase (n-C16:0), EC 3.1.3.27
   H2O + Phosphatidylglycerophosphate (dihexadecanoyl, n-C16:0) → Phosphatidylglycerol (dihexadecanoyl, n-C16:0) + Phosphate  (cytosol)
   Genes: k141_108_14 or k141_18_9

50. Cardiolipin synthase (n-C16:0)
   2 Phosphatidylglycerol (dihexadecanoyl, n-C16:0) ⇌ Cardiolipin (tetrahexadecanoyl, n-C16:0) + Glycerol  (cytosol)
   Genes: k141_72_50

51. Phosphatidylglycerol synthase (n-C18:0), EC 2.7.8.5
   CDP-1,2-dioctadecanoylglycerol + Glycerol 3-phosphate → CMP + H+ + Phosphatidylglycerophosphate (dioctadecanoyl, n-C18:0)  (cytosol)
   Genes: k141_27_54

52. Phosphatidylglycerol phosphate phosphatase (n-C18:0), EC 3.1.3.27
   H2O + Phosphatidylglycerophosphate (dioctadecanoyl, n-C18:0) → Phosphatidylglycerol (dioctadecanoyl, n-C18:0) + Phosphate  (cytosol)
   Genes: k141_108_14 or k141_18_9

53. Phosphatidylglycerol synthase (n-C18:1), EC 2.7.8.5
   CDP-1,2-dioctadec-11-enoylglycerol + Glycerol 3-phosphate → CMP + H+ + Phosphatidylglycerophosphate (dioctadec-11-enoyl, n-C18:1)  (cytosol)
   Genes: k141_27_54

54. Phosphatidylglycerol phosphate phosphatase (n-C18:1), EC 3.1.3.27
   H2O + Phosphatidylglycerophosphate (dioctadec-11-enoyl, n-C18:1) → Phosphatidylglycerol (dioctadec-11-enoyl, n-C18:1) + Phosphate  (cytosol)
   Genes: k141_108_14 or k141_18_9

55. Glycerophosphodiester phosphodiesterase (Glycerophosphoglycerol), EC 3.1.4.46
   Glycerophosphoglycerol + H2O → Glycerol 3-phosphate + Glycerol + H+  (cytosol)
   Genes: k141_68_54 or k141_86_157 or k141_86_158

56. Lysophospholipase L2 (2-acylglycerophosphoethanolamine, n-C12:0)
   2-Acyl-sn-glycero-3-phosphoethanolamine (n-C12:0) + H2O → Dodecanoate (n-C12:0) + Sn-Glycero-3-phosphoethanolamine + H+  (cytosol)

57. Glycerophosphodiester phosphodiesterase (Glycerophosphoethanolamine), EC 3.1.4.2, 3.1.4.46
   Sn-Glycero-3-phosphoethanolamine + H2O → Ethanolamine + Glycerol 3-phosphate + H+  (cytosol)
   Genes: k141_68_54 or k141_86_157 or k141_86_158 or k141_86_69

58. Lysophospholipase L2 (2-acylglycerophosphoethanolamine, n-C14:1)
   2-Acyl-sn-glycero-3-phosphoethanolamine (n-C14:1) + H2O → Sn-Glycero-3-phosphoethanolamine + H+ + Tetradecenoate (n-C14:1)  (cytosol)

59. Lysophospholipase L2 (2-acylglycerophosphoethanolamine, n-C16:1)
   2-Acyl-sn-glycero-3-phosphoethanolamine (n-C16:1) + H2O → Sn-Glycero-3-phosphoethanolamine + H+ + Hexadecenoate (n-C16:1)  (cytosol)

60. Phosphatidylglycerol phosphate phosphatase (periplasm, n-C14:0), EC 3.1.3.27
   H2O + Phosphatidylglycerophosphate (didodecanoyl, n-C12:0) → Phosphatidylglycerol (didodecanoyl, n-C12:0) + Phosphate  (periplasm)
   Genes: k141_108_14 or k141_18_9

61. Cardiolipin synthase (periplasmic, n-C12:0)
   2 Phosphatidylglycerol (didodecanoyl, n-C12:0) ⇌ Cardiolipin (tetradodecanoyl, n-C12:0) + Glycerol  (periplasm)
   Genes: k141_123_213 or k141_27_8 or k141_72_50

62. Cardiolipin hydrolase (periplasm, n-C12:0)
   Cardiolipin (tetradodecanoyl, n-C12:0) + H2O → H+ + 1,2-didodecanoyl-sn-glycerol 3-phosphate + Phosphatidylglycerol (didodecanoyl, n-C12:0)  (periplasm)

63. Phosphatidate phosphatase (periplasmic, n-C12:0)
   H2O + 1,2-didodecanoyl-sn-glycerol 3-phosphate → 1,2-Diacyl-sn-glycerol (didodecanoyl, n-C12:0) + Phosphate  (periplasm)
   Genes: k141_18_9

64. Phospholipase A1 (phosphatidylglycerol, n-C12:0) (periplasm)
   H2O + Phosphatidylglycerol (didodecanoyl, n-C12:0) → 2-Acyl-sn-glycero-3-phosphoglycerol (n-C12:0) + Dodecanoate (n-C12:0) + H+  (periplasm)

65. Cardiolipin synthase (periplasmic, n-C14:0)
   2 Phosphatidylglycerol (ditetradecanoyl, n-C14:0) ⇌ Cardiolipin (tetratetradecanoyl, n-C14:0) + Glycerol  (periplasm)
   Genes: k141_123_213 or k141_27_8 or k141_72_50

66. Cardiolipin hydrolase (periplasm, n-C14:0)
   Cardiolipin (tetratetradecanoyl, n-C14:0) + H2O → H+ + 1,2-ditetradecanoyl-sn-glycerol 3-phosphate + Phosphatidylglycerol (ditetradecanoyl, n-C14:0)  (periplasm)

67. Phosphatidate phosphatase (periplasmic, n-C14:0)
   H2O + 1,2-ditetradecanoyl-sn-glycerol 3-phosphate → 1,2-Diacyl-sn-glycerol (ditetradecanoyl, n-C14:0) + Phosphate  (periplasm)
   Genes: k141_18_9

68. Cardiolipin synthase (periplasmic, n-C14:1)
   2 Phosphatidylglycerol (ditetradec-7-enoyl, n-C14:1) ⇌ Cardiolipin (tetratetradec-7-enoyl, n-C14:1) + Glycerol  (periplasm)
   Genes: k141_123_213 or k141_27_8 or k141_72_50

69. Cardiolipin hydrolase (periplasm, n-C14:1)
   Cardiolipin (tetratetradec-7-enoyl, n-C14:1) + H2O → H+ + 1,2-ditetradec-7-enoyl-sn-glycerol 3-phosphate + Phosphatidylglycerol (ditetradec-7-enoyl, n-C14:1)  (periplasm)

70. Phosphatidate phosphatase (periplasmic, n-C14:1)
   H2O + 1,2-ditetradec-7-enoyl-sn-glycerol 3-phosphate → 1,2-Diacyl-sn-glycerol (ditetradec-7-enoyl, n-C14:1) + Phosphate  (periplasm)
   Genes: k141_18_9

71. Phospholipase A1 (phosphatidylglycerol, n-C14:1) (periplasm)
   H2O + Phosphatidylglycerol (ditetradec-7-enoyl, n-C14:1) → 2-Acyl-sn-glycero-3-phosphoglycerol (n-C14:1) + H+ + Tetradecenoate (n-C14:1)  (periplasm)

72. Cardiolipin synthase (periplasmic, n-C16:0)
   2 Phosphatidylglycerol (dihexadecanoyl, n-C16:0) ⇌ Cardiolipin (tetrahexadecanoyl, n-C16:0) + Glycerol  (periplasm)
   Genes: k141_123_213 or k141_27_8 or k141_72_50

73. Cardiolipin hydrolase (periplasm, n-C16:0)
   Cardiolipin (tetrahexadecanoyl, n-C16:0) + H2O → H+ + 1,2-dihexadecanoyl-sn-glycerol 3-phosphate + Phosphatidylglycerol (dihexadecanoyl, n-C16:0)  (periplasm)

74. Phosphatidate phosphatase (periplasmic, n-C16:0), EC 3.1.3.4
   H2O + 1,2-dihexadecanoyl-sn-glycerol 3-phosphate → 1,2-Diacyl-sn-glycerol (dihexadecanoyl, n-C16:0) + Phosphate  (periplasm)
   Genes: k141_18_9

75. Cardiolipin synthase (periplasmic, n-C16:1)
   2 Phosphatidylglycerol (dihexadec-9-enoyl, n-C16:1) ⇌ Cardiolipin (tetrahexadec-9-enoyl, n-C16:1) + Glycerol  (periplasm)
   Genes: k141_123_213 or k141_27_8 or k141_72_50

76. Cardiolipin hydrolase (periplasm, n-C16:1)
   Cardiolipin (tetrahexadec-9-enoyl, n-C16:1) + H2O → H+ + 1,2-dihexadec-9-enoyl-sn-glycerol 3-phosphate + Phosphatidylglycerol (dihexadec-9-enoyl, n-C16:1)  (periplasm)

77. Phosphatidate phosphatase (periplasmic, n-C16:1)
   H2O + 1,2-dihexadec-9-enoyl-sn-glycerol 3-phosphate → 1,2-Diacyl-sn-glycerol (dihexadec-9-enoyl, n-C16:1) + Phosphate  (periplasm)
   Genes: k141_18_9

78. Phospholipase A1 (phosphatidylglycerol, n-C16:1) (periplasm)
   H2O + Phosphatidylglycerol (dihexadec-9-enoyl, n-C16:1) → 2-Acyl-sn-glycero-3-phosphoglycerol (n-C16:1) + H+ + Hexadecenoate (n-C16:1)  (periplasm)

79. Cardiolipin synthase (periplasmic, n-C18:0)
   2 Phosphatidylglycerol (dioctadecanoyl, n-C18:0) ⇌ Cardiolipin (tetraoctadecanoyl, n-C18:0) + Glycerol  (periplasm)
   Genes: k141_123_213 or k141_27_8 or k141_72_50

80. Cardiolipin hydrolase (periplasm, n-C18:0)
   Cardiolipin (tetraoctadecanoyl, n-C18:0) + H2O → H+ + 1,2-dioctadecanoyl-sn-glycerol 3-phosphate + Phosphatidylglycerol (dioctadecanoyl, n-C18:0)  (periplasm)

81. Phosphatidate phosphatase (periplasmic, n-C18:0)
   H2O + 1,2-dioctadecanoyl-sn-glycerol 3-phosphate → 1,2-Diacyl-sn-glycerol (dioctadecanoyl, n-C18:0) + Phosphate  (periplasm)
   Genes: k141_18_9

82. Cardiolipin synthase (periplasmic, n-C18:1)
   2 Phosphatidylglycerol (dioctadec-11-enoyl, n-C18:1) ⇌ Cardiolipin (tetraoctadec-11-enoyl, n-C18:1) + Glycerol  (periplasm)
   Genes: k141_123_213 or k141_27_8 or k141_72_50

83. Cardiolipin hydrolase (periplasm, n-C18:1)
   Cardiolipin (tetraoctadec-11-enoyl, n-C18:1) + H2O → H+ + 1,2-dioctadec-11-enoyl-sn-glycerol 3-phosphate + Phosphatidylglycerol (dioctadec-11-enoyl, n-C18:1)  (periplasm)

84. Phosphatidate phosphatase (periplasmic, n-C18:1)
   H2O + 1,2-dioctadec-11-enoyl-sn-glycerol 3-phosphate → 1,2-Diacyl-sn-glycerol (dioctadec-11-enoyl, n-C18:1) + Phosphate  (periplasm)
   Genes: k141_18_9

85. Phospholipase A1  phosphatidylglycerol  n C181   periplasm
   H2O + Phosphatidylglycerol (dioctadec-11-enoyl, n-C18:1) → 2-Acyl-sn-glycero-3-phosphoglycerol (n-C18:1) + H+ + Vaccenic acid  (periplasm)

86. Phosphatidylglycerol phosphate phosphatase (periplasm, n-C14:0)
   H2O + Phosphatidylglycerophosphate (ditetradecanoyl, n-C14:0) → Phosphatidylglycerol (ditetradecanoyl, n-C14:0) + Phosphate  (periplasm)
   Genes: k141_108_14 or k141_18_9

87. Phosphatidylglycerol phosphate phosphatase (periplasm, n-C14:1)
   H2O + Phosphatidylglycerophosphate (ditetradec-7-enoyl, n-C14:1) → Phosphatidylglycerol (ditetradec-7-enoyl, n-C14:1) + Phosphate  (periplasm)
   Genes: k141_108_14 or k141_18_9

88. Phosphatidylglycerol phosphate phosphatase (periplasm, n-C16:0), EC 3.1.3.27
   H2O + Phosphatidylglycerophosphate (dihexadecanoyl, n-C16:0) → Phosphatidylglycerol (dihexadecanoyl, n-C16:0) + Phosphate  (periplasm)
   Genes: k141_108_14 or k141_18_9

89. Phosphatidylglycerol phosphate phosphatase (periplasm, n-C16:1), EC 3.1.3.27
   H2O + Phosphatidylglycerophosphate (dihexadec-9-enoyl, n-C16:1) → Phosphatidylglycerol (dihexadec-9-enoyl, n-C16:1) + Phosphate  (periplasm)
   Genes: k141_108_14 or k141_18_9

90. Phosphatidylglycerol phosphate phosphatase (periplasm, n-C18:0), EC 3.1.3.27
   H2O + Phosphatidylglycerophosphate (dioctadecanoyl, n-C18:0) → Phosphatidylglycerol (dioctadecanoyl, n-C18:0) + Phosphate  (periplasm)
   Genes: k141_108_14 or k141_18_9

91. Phosphatidylglycerol phosphate phosphatase (periplasm, n-C18:1), EC 3.1.3.27
   H2O + Phosphatidylglycerophosphate (dioctadec-11-enoyl, n-C18:1) → Phosphatidylglycerol (dioctadec-11-enoyl, n-C18:1) + Phosphate  (periplasm)
   Genes: k141_108_14 or k141_18_9

92. Phospholipase A1 (phosphatidylethanolamine, n-C12:0) (periplasm)
   H2O + Phosphatidylethanolamine (didodecanoyl, n-C12:0) → 2-Acyl-sn-glycero-3-phosphoethanolamine (n-C12:0) + Dodecanoate (n-C12:0) + H+  (periplasm)

93. Phospholipase A1 (phosphatidylethanolamine, n-C14:0) (periplasm)
   H2O + Phosphatidylethanolamine (ditetradecanoyl, n-C14:0) → 2-Acyl-sn-glycero-3-phosphoethanolamine (n-C14:0) + H+ + Tetradecanoate (n-C14:0)  (periplasm)

94. Phospholipase A1 (phosphatidylethanolamine, n-C14:1) (periplasm)
   H2O + Phosphatidylethanolamine (ditetradec-7-enoyl, n-C14:1) → 2-Acyl-sn-glycero-3-phosphoethanolamine (n-C14:1) + H+ + Tetradecenoate (n-C14:1)  (periplasm)

95. Phospholipase A1 (phosphatidylethanolamine, n-C16:0) (periplasm), EC 3.1.1.32
   H2O + Phosphatidylethanolamine (dihexadecanoyl, n-C16:0) → 2-Acyl-sn-glycero-3-phosphoethanolamine (n-C16:0) + H+ + Hexadecanoate (n-C16:0)  (periplasm)

96. Phospholipase A1 (phosphatidylethanolamine, n-C16:1) (periplasm)
   H2O + Phosphatidylethanolamine (dihexadec-9enoyl, n-C16:1) → 2-Acyl-sn-glycero-3-phosphoethanolamine (n-C16:1) + H+ + Hexadecenoate (n-C16:1)  (periplasm)

97. Phospholipase A1 (phosphatidylethanolamine, n-C18:0) (periplasm), EC 3.1.1.32
   H2O + Phosphatidylethanolamine (dioctadecanoyl, n-C18:0) → 2-Acyl-sn-glycero-3-phosphoethanolamine (n-C18:0) + H+ + Octadecanoate (n-C18:0)  (periplasm)

98. Phospholipase A1 (phosphatidylethanolamine, n-C18:1) (periplasm)
   H2O + Phosphatidylethanolamine (dioctadec-11-enoyl, n-C18:1) → 2-Acyl-sn-glycero-3-phosphoethanolamine (n-C18:1) + H+ + Octadecenoate (n-C18:1)  (periplasm)

99. Diacylglycerol kinase (n-C14:0)
   1,2-Diacyl-sn-glycerol (ditetradecanoyl, n-C14:0) + ATP → ADP + H+ + 1,2-ditetradecanoyl-sn-glycerol 3-phosphate  (cytosol)

100. CDP-diacylglycerol synthetase (n-C14:0), EC 2.7.7.41
   CTP + H+ + 1,2-ditetradecanoyl-sn-glycerol 3-phosphate → CDP-1,2-ditetradecanoylglycerol + Diphosphate  (cytosol)
   Genes: k141_21_52 or k141_72_22

101. Phosphatidate phosphatase (n-C14:0)
   H2O + 1,2-ditetradecanoyl-sn-glycerol 3-phosphate → 1,2-Diacyl-sn-glycerol (ditetradecanoyl, n-C14:0) + Phosphate  (cytosol)
   Genes: k141_18_9

102. Diacylglycerol kinase (n-C16:0), EC 2.7.1.107
   1,2-Diacyl-sn-glycerol (dihexadecanoyl, n-C16:0) + ATP → ADP + H+ + 1,2-dihexadecanoyl-sn-glycerol 3-phosphate  (cytosol)

103. CDP-diacylglycerol synthetase (n-C16:0), EC 2.7.7.41
   CTP + H+ + 1,2-dihexadecanoyl-sn-glycerol 3-phosphate → CDP-1,2-dihexadecanoylglycerol + Diphosphate  (cytosol)
   Genes: k141_21_52 or k141_72_22

104. Phosphatidate phosphatase (n-C16:0), EC 3.1.3.4
   H2O + 1,2-dihexadecanoyl-sn-glycerol 3-phosphate → 1,2-Diacyl-sn-glycerol (dihexadecanoyl, n-C16:0) + Phosphate  (cytosol)
   Genes: k141_18_9

105. Diacylglycerol kinase (n-C18:0)
   1,2-Diacyl-sn-glycerol (dioctadecanoyl, n-C18:0) + ATP → ADP + H+ + 1,2-dioctadecanoyl-sn-glycerol 3-phosphate  (cytosol)

106. CDP-diacylglycerol synthetase (n-C18:0), EC 2.7.7.41
   CTP + H+ + 1,2-dioctadecanoyl-sn-glycerol 3-phosphate → CDP-1,2-dioctadecanoylglycerol + Diphosphate  (cytosol)
   Genes: k141_21_52 or k141_72_22

107. Phosphatidate phosphatase (n-C18:0)
   H2O + 1,2-dioctadecanoyl-sn-glycerol 3-phosphate → 1,2-Diacyl-sn-glycerol (dioctadecanoyl, n-C18:0) + Phosphate  (cytosol)
   Genes: k141_18_9

108. Diacylglycerol kinase (n-C18:1)
   1,2-Diacyl-sn-glycerol (dioctadec-11-enoyl, n-C18:1) + ATP → ADP + H+ + 1,2-dioctadec-11-enoyl-sn-glycerol 3-phosphate  (cytosol)

109. CDP-diacylglycerol synthetase (n-C18:1), EC 2.7.7.41
   CTP + H+ + 1,2-dioctadec-11-enoyl-sn-glycerol 3-phosphate → CDP-1,2-dioctadec-11-enoylglycerol + Diphosphate  (cytosol)
   Genes: k141_21_52 or k141_72_22

110. Phosphatidate phosphatase (n-C18:1)
   H2O + 1,2-dioctadec-11-enoyl-sn-glycerol 3-phosphate → 1,2-Diacyl-sn-glycerol (dioctadec-11-enoyl, n-C18:1) + Phosphate  (cytosol)
   Genes: k141_18_9